Organism: Rattus norvegicus
Category: Metabolic
Propagated by homology from PW023550

## Description
A triglyceride (TG, triacylglycerol, TAG, or triacylglyceride) is an ester derived from glycerol and three fatty acids. Triglycerides are the main constituents of body fat in humans and other animals, as well as vegetable fat. They are also present in the blood to enable the bidirectional transference of adipose fat and blood glucose from the liver, and are a major component of human skin oils. (Wikipedia) De novo biosynthesis of triglycerides is also known as the phosphatidic acid pathway, and it is mainly associated with the liver and adipose tissue. All membrane-localized enzymes are coloured dark green in the image. First, dihydroxyacetone phosphate (or glycerone phosphate) from glycolysis is used by the cytosolic enzyme glycerol-3-phosphate dehydrogenase [NAD(+)] to synthesize sn-glycerol 3-phosphate. Second, the mitochondrial outer membrane enzyme glycerol-3-phosphate acyltransferase esterifies an acyl-group to the sn-1 position of sn-glycerol 3-phosphate to form 1-acyl-sn-glycerol 3-phosphate (lysophosphatidic acid or LPA). The next three steps are localized to the endoplasmic reticulum membrane. The enzyme 1-acyl-sn-glycerol-3-phosphate acyltransferase converts LPA into phosphatidic acid (1,2-diacyl-sn-glycerol 3-phosphate) by esterifying an acyl-group to the sn-2 position of the glycerol backbone. Next, magnesium-dependent phosphatidate phosphatase catalyzes the conversion of phosphatidic acid into diacylglycerol. Last, the enzyme diacylglycerol O-acyltransferase synthesizes triacylglycerol from diacylglycerol and a fatty acyl-CoA.

## Reactions among these elements
1. Dihydroxyacetone phosphate + NADH => Glycerol 3-phosphate + NAD; catalysed by Glycerol-3-phosphate dehydrogenase [NAD(+)], cytoplasmic
2. Gondoyl-CoA + Glycerol 3-phosphate => Coenzyme A + LysoPA(20:1(11Z)/0:0); catalysed by Glycerol-3-phosphate acyltransferase (Gpat2)
3. LysoPA(20:1(11Z)/0:0) + Tetracosanoyl-CoA   => Coenzyme A + PA(20:1(11Z)/24:0); catalysed by 1-Acyl-sn-glycerol-3-phosphate acyltransferase
4. PA(20:1(11Z)/24:0) + Water => DG(20:1(11Z)/24:0/0:0) + Phosphate; catalysed by Phosphatidate phosphatase
5. DG(20:1(11Z)/24:0/0:0) + Clupanodonoyl-CoA => TG(20:1(11Z)/24:0/22:5(7Z,10Z,13Z,16Z,19Z)) + Coenzyme A; catalysed by Diacylglycerol O-acyltransferase

## Proteins
Glycerol-3-phosphate dehydrogenase [NAD(+)], cytoplasmic (Gpd1, Q5I0F4)

## Metabolites
Clupanodonoyl-CoA; Coenzyme A; DG(20:1(11Z)/24:0/0:0); Dihydroxyacetone phosphate; Glycerol 3-phosphate; Gondoyl-CoA; Hydrogen Ion; LysoPA(20:1(11Z)/0:0); NAD; NADH; PA(20:1(11Z)/24:0); Phosphate; Tetracosanoyl-CoA  ; TG(20:1(11Z)/24:0/22:5(7Z,10Z,13Z,16Z,19Z)); Water

Pathway: De Novo Triacylglycerol Biosynthesis TG(20:1(11Z)/24:0/22:5(7Z,10Z,13Z,16Z,19Z)) (PW173316)